Benzoxazinoid biosynthesis in Robiginitalea biformata (strain ATCC BAA-864 / HTCC2501 / KCTC 12146)
Subsystem of Path2Models BMID000000140934, a genome-scale metabolic model of Robiginitalea biformata (strain ATCC BAA-864 / HTCC2501 / KCTC 12146). It holds 1 reaction and 3 genes.
The model assigns no subsystems; reactions are grouped by the KEGG pathway of their KEGG reaction, so a group may be only a fragment of its pathway. Arrows are two-way because the pipeline did not curate directions.

1. (1S,2R)-1-C-(indol-3-yl)glycerol 3-phosphate D-glyceraldehyde-3-phosphate-lyase (MNXR5141_i), EC 4.1.2.8, 4.2.1.20
   indole + D-glyceraldehyde 3-phosphate <-> (1S,2R)-1-C-(indol-3-yl)glycerol 3-phosphate(2-)  (intracellular)
   Genes: RB2501_02225 or MetaCyc_GH7G_3040_MONOMER or MetaCyc_GH7G_3041_MONOMER

Genes: RB2501_02225, MetaCyc_GH7G_3040_MONOMER, MetaCyc_GH7G_3041_MONOMER